SRR9205807.asm1 (Gibbons-Lab/2021_microbiome_course_data): Central Metabolism
Organism: an organism or community that the file does not name
8 reactions and 12 genes.
The model file names no subsystems; reactions are grouped by the subsystem or pathway that their identifiers have in BiGG, VMH, KEGG or MetaCyc, so a group may be only a fragment of its pathway.

reaction | equation | compartment | EC | gene rule | PMID
13PPDH: 1,3-propanediol dehydrogenase | 3-Hydroxypropanal + H+ + Nicotinamide adenine dinucleotide - reduced <-> 1,3-Propanediol + Nicotinamide adenine dinucleotide | cytosol | 1.1.1.202 | k141_33_23 | -
G3PD: Glycerol-3-phosphate dehydrogenase (FAD) | Flavin adenine dinucleotide oxidized + Glycerol 3-phosphate <-> Dihydroxyacetone phosphate + Flavin adenine dinucleotide reduced | cytosol | 1.1.5.3, 1.1.99.5 | k141_22_10 | -
IBTMr: Isobutyryl-CoA mutase | Butanoyl-CoA <-> Isobutyryl-CoA | cytosol | 5.4.99.13 | k141_25_29 | -
INS2D: Inositol 2-dehydrogenase | Myo-Inositol + Nicotinamide adenine dinucleotide -> 2-Inosose + H+ + Nicotinamide adenine dinucleotide - reduced | cytosol | 1.1.1.18 | k141_2_67 or k141_62_230 or k141_62_232 | -
OCOAT1: 3-oxoacid CoA-transferase (Succinyl-CoA: acetoacetate) | Acetoacetate + Succinyl-CoA <-> Acetoacetyl-CoA + Succinate | cytosol | 2.8.3.5 | k141_39_4 or k141_51_32 | -
FRD2rpp: Fumarate reductase / succinate dehydrogenase (irreversible) (periplasmic, membrane potential dissipating) | 2 H+ [periplasm] + Menaquinone 8 [cytosol] + Succinate [cytosol] -> Fumarate [cytosol] + 2 H+ [cytosol] + Menaquinol 8 [cytosol] | several | - | k141_2_92 and k141_2_93 and k141_2_94 | -
PPDK: Pyruvate,phosphate dikinase. | ATP + Phosphate + Pyruvate -> AMP + H+ + Phosphoenolpyruvate + Diphosphate | cytosol | 2.7.9.1 | k141_9_2 | -
VACOAI: Vinylacetyl-CoA Delta-isomerase | Vinylacetyl-CoA <-> Crotonoyl-CoA | cytosol | 5.3.3.3 | - | -

Genes: k141_33_23, k141_2_92, k141_2_93, k141_2_94, k141_22_10, k141_25_29, k141_2_67, k141_62_230, k141_62_232, k141_39_4, k141_51_32, k141_9_2